One subsystem of Generated by homology with MetaCyc database (JunGeng/Microbiota-D3), a genome-scale metabolic model of Roseburia hominis: 9 reactions and 13 genes.

reaction | equation | compartment | EC | gene rule | PMID
2,3-bisphosphoglycerate-independent phosphoglycerate mutase;2,3-bisphosphoglycerate-dependent phosphoglycerate mutase;cofactor-independent phosphoglycerate mutase | 2-phospho-D-glycerate <=> 3-phospho-D-glycerate | system | 5.4.2.12 | WP_014078696.1 or WP_014079201.1 | -
phosphoglycerate kinase;3-phosphoglycerate kinase | ATP + 3-phospho-D-glycerate <=> ADP + 3-phospho-D-glyceroyl-phosphate | system | 2.7.2.3 | WP_014079198.1 | -
glyceraldehyde-3-phosphate dehydrogenase;NAD-dependent glyceraldehyde-3-phosphate dehydrogenase;NAD+-dependent glyceraldehyde-3-phosphate dehydrogenase;glyceraldehyde 3-phosphate dehydrogenase | D-glyceraldehyde 3-phosphate + NAD+ + phosphate <=> 3-phospho-D-glyceroyl-phosphate + NADH + H+ | system | 1.2.1.12 | WP_014079197.1 | -
enolase;phosphoglycerate enolase;phosphopyruvate hydratase | 2-phospho-D-glycerate <=> phosphoenolpyruvate + H2O | system | 4.2.1.11 | WP_014080388.1 or WP_044024975.1 | -
pyruvate kinase | ADP + phosphoenolpyruvate + H+ => ATP + pyruvate | system | 2.7.1.40 | WP_014078830.1 or WP_014081010.1 | -
phosphohexose isomerase;phosphoglucose isomerase;glucose-6-phosphate isomerase;Glucose-6-phosphate isomerase;glucose 6-phosphate isomerase | D-glucose-6-phosphate <=> beta-D-fructofuranose 6-phosphate | system | 5.3.1.9 | WP_014081056.1 | -
6-phosphofructokinase;6-phosphofructose kinase | ATP + beta-D-fructofuranose 6-phosphate => ADP + beta-D-fructose 1,6-bisphosphate + H+ | system | 2.7.1.11 | WP_014078890.1 or WP_014080942.1 | -
fructose-bisphosphate aldolase;fructose-1,6-bisphosphate aldolase;D-fructose-1,6-bisphosphate D-glyceraldehyde-3-phosphate-lyase (glycerone-phosphate-forming);fructose bisphosphate aldolase;D-fructose 1,6-bisphosphate aldolase | beta-D-fructose 1,6-bisphosphate <=> glycerone phosphate + D-glyceraldehyde 3-phosphate | system | 4.1.2.13 | WP_014078669.1 | -
triose phosphate isomerase;D-glyceraldehyde-3-phosphate aldose-ketose-isomerase;triosephosphate isomerase;triose-phosphate isomerase | D-glyceraldehyde 3-phosphate <=> glycerone phosphate | system | 5.3.1.1 | WP_014079199.1 | -

Genes: WP_014079197.1, WP_014078669.1, WP_014078890.1, WP_014080942.1, WP_014078696.1, WP_014079201.1, WP_014080388.1, WP_044024975.1, WP_014079199.1, WP_014079198.1, WP_014081056.1, WP_014078830.1, WP_014081010.1

Subsystem: glycolysis I (from glucose 6-phosphate)